A KEGG organism pathway
Organism: Synechococcus sp. KORDI-49 (Prokaryotes > Bacteria > Cyanobacteriota > Synechococcus)
Genes are placed on KEGG's reference pathway by orthology. The organism may not use every step.

Reactions
Succinate + Quinone => Fumarate + Hydroquinone. Quinone + Succinate <=> Hydroquinone + Fumarate (R02164, EC 1.3.5.1). Catalysed by succinate dehydrogenase flavoprotein subunit: sdhA (KR49_05670); succinate dehydrogenase iron-sulfur subunit: KR49_05675; succinate dehydrogenase cytochrome b subunit: KR49_05665.
Ubiquinone + NADH + H+ => Ubiquinol + NAD+. Ubiquinone + NADH + H+ + 4 H+ <=> Ubiquinol + NAD+ + 4 H+ (R11945, EC 7.1.1.2). Catalysed by NAD(P)H-quinone oxidoreductase subunit 1: KR49_07650; NAD(P)H-quinone oxidoreductase subunit 2: KR49_12055; NAD(P)H-quinone oxidoreductase subunit 3: KR49_09985; NAD(P)H-quinone oxidoreductase subunit 4: KR49_00580, KR49_07595, KR49_12890; NAD(P)H-quinone oxidoreductase subunit 4L: KR49_07635; NAD(P)H-quinone oxidoreductase subunit 5: KR49_07590, KR49_12885; NAD(P)H-quinone oxidoreductase subunit 6: KR49_07640; NAD(P)H-quinone oxidoreductase subunit H: KR49_07765; NAD(P)H-quinone oxidoreductase subunit I: KR49_07645; NAD(P)H-quinone oxidoreductase subunit J: KR49_09995; NAD(P)H-quinone oxidoreductase subunit K: KR49_09990; NAD(P)H-quinone oxidoreductase subunit L: KR49_00385; NAD(P)H-quinone oxidoreductase subunit M: KR49_07570; NAD(P)H-quinone oxidoreductase subunit N: KR49_10950.

Other genes on the map
KR49_10450: N-acetylglucosamine-1-phosphate uridyltransferase [K03885; EC 1.6.5.9]
KR49_12125: protoheme IX farnesyltransferase [K02257; EC 2.5.1.141]
KR49_00335: cytochrome B6 [K02276; EC 7.1.1.9]
KR49_12105: cytochrome B6 [K02276; EC 7.1.1.9]
KR49_00340: cytochrome C oxidase subunit I [K02274; EC 7.1.1.9]
KR49_12110: cytochrome C oxidase subunit I [K02274; EC 7.1.1.9]
KR49_00345: cytochrome C oxidase subunit II [K02275; EC 7.1.1.9]
KR49_12115: cytochrome C oxidase subunit II [K02275; EC 7.1.1.9]
KR49_12120: hypothetical protein [K02259; EC 1.17.99.9]
KR49_06270: F0F1 ATP synthase subunit alpha [K02111; EC 7.1.2.2, 7.2.2.1]
KR49_06185: F0F1 ATP synthase subunit beta [K02112; EC 7.1.2.2, 7.2.2.1]
KR49_06265: F0F1 ATP synthase subunit gamma [K02115]
KR49_06275: F0F1 ATP synthase subunit delta [K02113]
KR49_06190: F0F1 ATP synthase subunit epsilon [K02114]
KR49_06295: F0F1 ATP synthase subunit A [K02108]
KR49_06280: F0F1 ATP synthase subunit B [K02109]
KR49_06285: F0F1 ATP synthase subunit B' [K02109]
KR49_06290: F0F1 ATP synthase subunit C [K02110]
KR49_12475: inorganic pyrophosphatase [K01507; EC 3.6.1.1]
KR49_12590: hypothetical protein [K01507; EC 3.6.1.1]
KR49_08745: polyphosphate kinase [K00937; EC 2.7.4.1]
KR49_04350: polyphosphate kinase [K22468; EC 2.7.4.34]

This pathway is Oxidative phosphorylation - Synechococcus sp. KORDI-49.
KEGG pathway synr00190
Class: Metabolism > Energy metabolism

Modules complete in this genome
NAD(P)H:quinone oxidoreductase, chloroplasts and cyanobacteria (M00145)
Cytochrome c oxidase, prokaryotes (M00155)
F-type ATPase, prokaryotes and chloroplasts (M00157)
